Amino sugar and nucleotide sugar metabolism in Campylobacter jejuni subsp. jejuni 00-2544
Subsystem of 1383068.3 (emmamglass/PATHGENN), a genome-scale metabolic model of Campylobacter jejuni subsp. jejuni 00-2544. It holds 19 reactions and 18 genes.
The model file names no subsystems; reactions are grouped by the subsystem or pathway that their identifiers have in BiGG, VMH, KEGG or MetaCyc, so a group may be only a fragment of its pathway.
Identifiers like gdj:Gdia_1396 are KEGG genes, often of other species, which seem to stand in for this genome's matching genes.

1. chitobiose N-acetylglucosaminohydrolase, EC 3.2.1.52
   Chitobiose + H2O <-> 2 N-Acetyl-beta-D-glucosamine  (cytosol)
   Genes: gdj:Gdia_1396

2. Ctp:N-Glycoloylneuraminate Cytidylyltransferase, EC 2.7.7.43
   NeuNGc + CTP -> CMP-NeuNGc + PPi + H+  (cytosol)
   Genes: cje:Cj1143

3. Phosphoglucosamine Mutase, EC 5.4.2.10
   D-Glucosamine phosphate <-> D-Glucosamine1-phosphate  (cytosol)
   Genes: cjn:ICDCCJ07001_328

4. Glucosamine-1-Phosphate N-Acetyltransferase, EC 2.3.1.157
   Acetyl-CoA + D-Glucosamine1-phosphate -> CoA + H+ + N-Acetyl-D-glucosamine1-phosphate  (cytosol)
   Genes: cjej:N564_00798

5. Udp-N-Acetylglucosamine Diphosphorylase, EC 2.7.7.23
   N-Acetyl-D-glucosamine1-phosphate + UTP <-> PPi + UDP-N-acetylglucosamine  (cytosol)
   Genes: cjej:N564_00798

6. Udp-N-Acetylglucosamine Hydro-Lyase (Inverting; Udp-2-Acetamido-2,6-Dideoxy-Beta-L-Arabino-Hexos-4-Ulose-Forming), EC 4.2.1.115
   UDP-N-acetylglucosamine -> UDP-2-acetamido-2,6-dideoxy-beta-L-arabino-4-hexulose + H2O  (cytosol)
   Genes: cje:Cj1293 or samy:DB32_004138

7. Udp-4-Amino-4,6-Dideoxy-N-Acetyl-Beta-L-Altrosamine:2-Oxoglutarate Aminotransferase, EC 2.6.1.92
   UDP-2-acetamido-4-amino-2,4,6-trideoxy-beta-L-altrose + 2-Oxoglutarate <-> L-Glutamate + UDP-2-acetamido-2,6-dideoxy-beta-L-arabino-4-hexulose  (cytosol)
   Genes: psyt:DSAG12_01861 or cje:Cj1294

8. rxn07474, EC 2.6.1.87, 2.6.1.92
   UDP-L-Ara4O + L-Glutamate <-> UDP-L-Ara4N + 2-Oxoglutarate  (cytosol)
   Genes: arg:QT11_C0001G0506 or hpak:JT17_03390

9. UDP-N-acetyl-D-glucosamine 2-epimerase, EC 5.1.3.14
   UDP-N-acetylglucosamine <-> UDP-N-acetyl-D-mannosamine  (cytosol)
   Genes: gka:GK3126

10. Phosphoenolpyruvate:Udp-N-Acetyl-D-Glucosamine 1-Carboxyvinyl-Transferase, EC 2.5.1.7
   UDP-N-acetylglucosamine + Phosphoenolpyruvate -> UDP-N-acetylglucosamine enolpyruvate + Phosphate  (cytosol)
   Genes: cji:CJSA_0813

11. UDP-N-acetylmuramate:NADP+ oxidoreductase, EC 1.1.1.158, 1.3.1.98
   NADP + UDP-MurNAc <-> UDP-N-acetylglucosamine enolpyruvate + NADPH + H+  (cytosol)
   Genes: cje:Cj1676

12. UDP-N-acetylmuramate:NADP+ oxidoreductase, EC 1.1.1.158, 1.3.1.98
   UDP-MurNAc + NAD <-> NADH + H+ + UDP-N-acetylglucosamine enolpyruvate  (cytosol)
   Genes: cje:Cj1676

13. acetyl-CoA:UDP-4-amino-4,6-dideoxy-N-acetyl-beta-L-altrosamine 4-N-acetyltransferase, EC 2.3.1.-, 2.3.1.202
   Acetyl-CoA + UDP-2-acetamido-4-amino-2,4,6-trideoxy-beta-L-altrose -> CoA + H+ + UDP-2,4-bis(acetamido)-2,4,6-trideoxy-beta-L-altropyranose  (cytosol)
   Genes: cje:Cj1313

14. UDP-2,4-bis(acetamido)-2,4,6-trideoxy-beta-L-altropyranose hydrolase, EC 3.6.1.57
   UDP-2,4-bis(acetamido)-2,4,6-trideoxy-beta-L-altropyranose + H2O <-> 2,4-Bis(acetamido)-2,4,6-trideoxy-beta-L-altropyranose + UDP  (cytosol)
   Genes: cje:Cj1312

15. phosphoenolpyruvate:2,4-bis(acetylamino)-2,4,6-trideoxy-beta-L-altropyranose transferase (phosphate-hydrolysing, 2,7-acetylamino-transfering, 2-carboxy-2-oxoethyl-forming), EC 2.5.1.97
   H2O + Phosphoenolpyruvate + 2,4-Bis(acetamido)-2,4,6-trideoxy-beta-L-altropyranose -> 5,7-Bis(acetylamino)-3,5,7,9-tetradeoxy-L-glycero-alpha-L-manno-2-nonulopyranosonic acid + Phosphate  (cytosol)
   Genes: cjp:A911_06405

16. CTP:pseudaminate cytidylyltransferase, EC 2.7.7.81
   CTP + 5,7-Bis(acetylamino)-3,5,7,9-tetradeoxy-L-glycero-alpha-L-manno-2-nonulopyranosonic acid -> CMP-5,7-diacetamido-3,5,7,9-tetradeoxy-L-glycero-alpha-L-manno-non-2-ulopyranosonate + PPi + H+  (cytosol)
   Genes: cje:Cj1311

17. phosphoenolpyruvate:N-acetyl-D-mannosamine C-(1-carboxyvinyl)transferase (phosphate-hydrolysing, 2-carboxy-2-oxoethyl-forming), EC 2.5.1.56
   N-Acetyl-D-mannosamine + H2O + Phosphoenolpyruvate -> Phosphate + 5-acetamido-3,5-dideoxy-D-glycero-beta-D-galacto-non-2-ulopyranosonate  (cytosol)
   Genes: cje:Cj1141

18. CTP:N-acetylneuraminate cytidylyltransferase, EC 2.7.7.43
   5-acetamido-3,5-dideoxy-D-glycero-beta-D-galacto-non-2-ulopyranosonate + CTP -> CMP-N-acetylneuraminate + PPi + H+  (cytosol)
   Genes: cje:Cj1143

19. Phosphoenolpyruvate:N-Acetyl-D-Mannosamine-6-Phosphate C-(1-Carboxyvinyl)Transferase (Phosphate-Hydrolysing, 2-Carboxy-2-Oxoethyl-Forming), EC 2.5.1.56, 2.5.1.57
   N-Acetylmannosamine 6-phosphate + H2O + Phosphoenolpyruvate -> N-Acetylneuraminate 9-phosphate + Phosphate  (cytosol)
   Genes: cje:Cj1141